Fructose and mannose metabolism in Homo sapiens
Subsystem of iHBEC (MSBIDynamics/HMPV-Host-VBOF), a genome-scale metabolic model of Homo sapiens. It holds 7 reactions and 14 genes.
The model file names no subsystems; reactions are grouped by the subsystem or pathway that their identifiers have in BiGG, VMH, KEGG or MetaCyc, so a group may be only a fragment of its pathway.

1. D sorbitol reductase (SBTR), EC 1.1.1.72, 1.1.1.19, 1.1.1.21, 1.1.1.2
   D-Glucose + H+ + NADPH → NADP+ + D-Sorbitol  (cytosol)
   Genes: AKR7A2 or AKR1B1 or AKR1A1 or AKR1A1

2. D sorbitol dehydrogenase  D fructose producing (SBTD_D2), EC 1.1.1.14, 1.1.1.15
   NAD+ + D-Sorbitol → D-Fructose + H+ + NADH  (cytosol)
   Genes: SORD

3. Ketohexokinase (KHK), EC 2.7.1.3
   ATP + D-Fructose → ADP + D-Fructose 1-phosphate + H+  (cytosol)
   Genes: KHK or KHK

4. D Fructose 1 phosphate D glyceraldehyde 3 phosphate lyase (FBA2), EC 4.1.2.13
   D-Fructose 1-phosphate ⇌ Dihydroxyacetone phosphate + D-Glyceraldehyde  (cytosol)
   Genes: ALDOC or ALDOA or ALDOA or ALDOA or ALDOB

5. Triokinase (TRIOK), EC 2.7.1.28
   ATP + D-Glyceraldehyde → ADP + Glyceraldehyde 3-phosphate + H+  (cytosol)

6. Fructose 2 6 bisphosphate 2 phosphatase (FBP26), EC 3.1.3.46
   D Fructose 2 6 bisphosphate + H2O → D-Fructose 6-phosphate + Phosphate  (cytosol)
   Genes: PFKFB2 or PFKFB1 or PFKFB3 or FBP1 or FBP2 or PFKFB4

7. 6 phosphofructo 2 kinase (PFK26), EC 2.7.1.105
   ATP + D-Fructose 6-phosphate → ADP + D Fructose 2 6 bisphosphate + H+  (cytosol)
   Genes: PFKFB4 or PFKFB3 or PFKFB1 or PFKFB2